One subsystem of AGORA2 Finegoldia magna ACS 171 V Col3, a genome-scale metabolic model of Finegoldia magna ACS 171 V Col3, version 2.01: 94 reactions and 8 genes.

1. 14-methyl-hexa-decanoyl-ACP[acyl-carrier-protein] transferase, EC 2.3.1.180
   14-methyl-hexa-decanoyl-ACP + CoA ⇌ acyl carrier protein + fa12coa,Anteiso-C17:0 CoA Anteisoheptadecanoyl-CoA  (cytosol)
   MetaNetX MNXR53361

2. 2-methylbutanoyl-CoA[acyl-carrier-protein] transferase, EC 2.3.1.180
   2-methylbutanoyl-CoA(4-) + acyl carrier protein ⇌ 2-methylbutanoyl-ACP,2-methylbutyryl-ACP + CoA  (cytosol)
   MetaNetX MNXR53357

3. 15-methyl-hexa-decanoyl-ACP[acyl-carrier-protein] transferase, EC 2.3.1.180
   15-methyl-hexa-decanoyl-ACP + CoA ⇌ acyl carrier protein + fa11coa, Iso-C17:0 CoA Isoheptadecanoyl-CoA  (cytosol)
   MetaNetX MNXR53363

4. 3-methylbutanoyl-CoA[acyl-carrier-protein] transferase, EC 2.3.1.180
   acyl carrier protein + Isovaleryl-CoA ⇌ 3-methylbutanoyl-ACP,isovaleryl-ACP + CoA  (cytosol)
   MetaNetX MNXR53358

5. isoheptadecanoyl-1-acylglycerol-3-phosphate O-acyltransferase, EC 2.3.1.51
   1-isoheptadecanoyl-sn-glycerol 3-phosphate (15-methyl-hexadecanoyl, iso-C17) + fa11coa, Iso-C17:0 CoA Isoheptadecanoyl-CoA → CoA + 1,2-diisoheptadecanoyl-sn-glycerol 3-phosphate (15-methyl-hexadecanoyl, iso-C17)  (cytosol)
   Genes: HMPREF9261_RS05645
   MetaNetX MNXR28672

6. isoheptadecanoyl-phosphatidate cytidylyltransferase, EC 2.7.7.41
   CTP + H+ + 1,2-diisoheptadecanoyl-sn-glycerol 3-phosphate (15-methyl-hexadecanoyl, iso-C17) → CDP-1,2-diisoheptadecanoylglycerol (15-methyl-hexadecanoyl, iso-C17) + Diphosphate  (cytosol)
   Genes: HMPREF9261_RS06150
   MetaNetX MNXR80501

7. isoheptadecanoyl-CDPdiacylglycerolsn-glycerol-3-phosphate 3-phosphatidyltransferase, EC 2.7.8.5
   CDP-1,2-diisoheptadecanoylglycerol (15-methyl-hexadecanoyl, iso-C17) + Glycerol 3-phosphate → CMP + H+ + Phosphatidylglycerophosphate (15-methyl-hexadecanoyl, iso-C17)  (cytosol)
   Genes: HMPREF9261_RS06000
   MetaNetX MNXR28716

8. isoheptadecanoyl-Phosphatidylglycerophosphate phosphohydrolase, EC 3.1.3.27
   H2O + Phosphatidylglycerophosphate (15-methyl-hexadecanoyl, iso-C17) → Phosphatidylglycerol (15-methyl-hexadecanoyl, iso-C17) + phosphate  (cytosol)
   MetaNetX MNXR28722

9. isoheptadecanoyl-cardiolipin synthase, EC 2.7.8.-
   2 Phosphatidylglycerol (15-methyl-hexadecanoyl, iso-C17) ⇌ cardiolipin (15-methyl-hexadecanoyl, iso-C17) + Glycerol  (cytosol)
   Genes: HMPREF9261_RS00710
   MetaNetX MNXR80556

10. myristoyl-cardiolipin synthase, EC 2.7.8.-
   2 Phosphatidylglycerol (ditetradecanoyl, n-C14:0) ⇌ cardiolipin (tetratetradecanoyl, n-C14:0) + Glycerol  (cytosol)
   Genes: HMPREF9261_RS00710
   MetaNetX MNXR94338

11. palmitoyl-cardiolipin synthase, EC 2.7.8.-
   2 Phosphatidylglycerol (dihexadecanoyl, n-C16:0) ⇌ cardiolipin (tetrahexadecanoyl, n-C16:0) + Glycerol  (cytosol)
   Genes: HMPREF9261_RS00710
   MetaNetX MNXR80553

12. stearoyl-cardiolipin synthase, EC 2.7.8.-
   2 Phosphatidylglycerol (dioctadecanoyl, n-C18:0) ⇌ cardiolipin (tetraoctadecanoyl, n-C18:0) + Glycerol  (cytosol)
   Genes: HMPREF9261_RS00710
   MetaNetX MNXR80555

13. anteisopentadecanoyl-cardiolipin synthase, EC 2.7.8.-
   2 Phosphatidylglycerol (12-methyl-tetradecanoyl, anteiso-C15) ⇌ cardiolipin (12-methyl-tetradecanoyl, anteiso-C15) + Glycerol  (cytosol)
   Genes: HMPREF9261_RS00710
   MetaNetX MNXR80560

14. anteisoheptadecanoyl-cardiolipin synthase, EC 2.7.8.-
   2 Phosphatidylglycerol (14-methyl-hexadecanoyl, anteiso-C17) ⇌ cardiolipin (14-methyl-hexadecanoyl, anteiso-C17) + Glycerol  (cytosol)
   Genes: HMPREF9261_RS00710
   MetaNetX MNXR80557

15. isotetradecanoyl-cardiolipin synthase, EC 2.7.8.-
   2 Phosphatidylglycerol (12-methyltridecanoyl, iso-C14) ⇌ cardiolipin (12-methyl-tridecanoyl, iso-C14) + Glycerol  (cytosol)
   Genes: HMPREF9261_RS00710
   MetaNetX MNXR80558

16. isopentadecanoyl-cardiolipin synthase, EC 2.7.8.-
   2 Phosphatidylglycerol (13-methyltetradecanoyl, iso-C15) ⇌ cardiolipin (13-methyl-tetradecanoyl, iso-C15) + Glycerol  (cytosol)
   Genes: HMPREF9261_RS00710
   MetaNetX MNXR80559

17. isohexadecanoyl-cardiolipin synthase, EC 2.7.8.-
   2 Phosphatidylglycerol (14-methylpentadecanoyl, iso-C16) ⇌ cardiolipin (14-methyl-pentadecanoyl, iso-C16) + Glycerol  (cytosol)
   Genes: HMPREF9261_RS00710
   MetaNetX MNXR80561

18. isoheptadecanoyl-CDPdiacylglycerol-serine O-phosphatidyltransferase, EC 2.7.8.8
   CDP-1,2-diisoheptadecanoylglycerol (15-methyl-hexadecanoyl, iso-C17) + L-serine → CMP + H+ + Phosphatidylserine (15-methyl-hexadecanoyl, iso-C17)  (cytosol)
   MetaNetX MNXR28683

19. isoheptadecanoyl-phosphatidylserine decarboxylase, EC 4.1.1.65
   H+ + Phosphatidylserine (15-methyl-hexadecanoyl, iso-C17) → CO2 + Phosphatidylethanolamine (15-methyl-hexadecanoyl, iso-C17)  (cytosol)
   MetaNetX MNXR28689

20. isoheptadecanoyl-glycerol-3-phosphate O-acyltransferase, EC 2.3.1.15
   Glycerol 3-phosphate + fa11coa, Iso-C17:0 CoA Isoheptadecanoyl-CoA → 1-isoheptadecanoyl-sn-glycerol 3-phosphate (15-methyl-hexadecanoyl, iso-C17) + CoA  (cytosol)
   Genes: HMPREF9261_RS04870 and HMPREF9261_RS04855
   MetaNetX MNXR28662

21. anteisoheptadecanoyl-1-acylglycerol-3-phosphate O-acyltransferase, EC 2.3.1.51
   1-anteisoheptadecanoyl-sn-glycerol 3-phosphate (14-methyl-hexadecanoyl, anteiso-C17) + fa12coa,Anteiso-C17:0 CoA Anteisoheptadecanoyl-CoA → CoA + 1,2-dianteisoheptadecanoyl-sn-glycerol 3-phosphate (14-methyl-hexadecanoyl, anteiso-C17)  (cytosol)
   Genes: HMPREF9261_RS05645
   MetaNetX MNXR28671

22. anteisoheptadecanoyl-phosphatidate cytidylyltransferase, EC 2.7.7.41
   CTP + H+ + 1,2-dianteisoheptadecanoyl-sn-glycerol 3-phosphate (14-methyl-hexadecanoyl, anteiso-C17) → CDP-1,2-dianteisoheptadecanoylglycerol (14-methyl-hexadecanoyl, anteiso-C17) + Diphosphate  (cytosol)
   Genes: HMPREF9261_RS06150
   MetaNetX MNXR80502

23. anteisoheptadecanoyl-CDPdiacylglycerolsn-glycerol-3-phosphate 3-phosphatidyltransferase, EC 2.7.8.5
   CDP-1,2-dianteisoheptadecanoylglycerol (14-methyl-hexadecanoyl, anteiso-C17) + Glycerol 3-phosphate → CMP + H+ + Phosphatidylglycerophosphate (14-methyl-hexadecanoyl, anteiso-C17)  (cytosol)
   Genes: HMPREF9261_RS06000
   MetaNetX MNXR28717

24. anteisoheptadecanoyl-Phosphatidylglycerophosphate phosphohydrolase, EC 3.1.3.27
   H2O + Phosphatidylglycerophosphate (14-methyl-hexadecanoyl, anteiso-C17) → Phosphatidylglycerol (14-methyl-hexadecanoyl, anteiso-C17) + phosphate  (cytosol)
   MetaNetX MNXR28723

25. anteisoheptadecanoyl-CDPdiacylglycerol-serine O-phosphatidyltransferase, EC 2.7.8.8
   CDP-1,2-dianteisoheptadecanoylglycerol (14-methyl-hexadecanoyl, anteiso-C17) + L-serine → CMP + H+ + Phosphatidylserine (14-methyl-hexadecanoyl, anteiso-C17)  (cytosol)
   MetaNetX MNXR28684

26. anteisoheptadecanoyl-phosphatidylserine decarboxylase, EC 4.1.1.65
   H+ + Phosphatidylserine (14-methyl-hexadecanoyl, anteiso-C17) → CO2 + Phosphatidylethanolamine (14-methyl-hexadecanoyl, anteiso-C17)  (cytosol)
   MetaNetX MNXR28690

27. anteisoheptadecanoyl-glycerol-3-phosphate O-acyltransferase, EC 2.3.1.15
   fa12coa,Anteiso-C17:0 CoA Anteisoheptadecanoyl-CoA + Glycerol 3-phosphate → 1-anteisoheptadecanoyl-sn-glycerol 3-phosphate (14-methyl-hexadecanoyl, anteiso-C17) + CoA  (cytosol)
   Genes: HMPREF9261_RS04855 and HMPREF9261_RS04870
   MetaNetX MNXR28663

28. diacylglycerol kinase (n-C12:0), EC 2.7.1.107
   1,2-Diacyl-sn-glycerol (didodecanoyl, n-C12:0) + ATP → ADP + H+ + 1,2-didodecanoyl-sn-glycerol 3-phosphate  (cytosol)
   Genes: HMPREF9261_RS06120
   MetaNetX MNXR94179

29. CDP-diacylglycerol synthetase (n-C12:0), EC 2.7.7.41
   CTP + H+ + 1,2-didodecanoyl-sn-glycerol 3-phosphate → CDP-1,2-didodecanoylglycerol + Diphosphate  (cytosol)
   Genes: HMPREF9261_RS06150
   MetaNetX MNXR68647

30. Phosphatidylglycerol synthase (n-C12:0), EC 2.7.8.5
   CDP-1,2-didodecanoylglycerol + Glycerol 3-phosphate → CMP + H+ + Phosphatidylglycerophosphate (didodecanoyl, n-C12:0)  (cytosol)
   Genes: HMPREF9261_RS06000
   MetaNetX MNXR69692

31. diacylglycerol kinase (n-C14:0), EC 2.7.1.107
   1,2-Diacyl-sn-glycerol (ditetradecanoyl, n-C14:0) + ATP → ADP + H+ + 1,2-ditetradecanoyl-sn-glycerol 3-phosphate  (cytosol)
   Genes: HMPREF9261_RS06120
   MetaNetX MNXR94180

32. CDP-diacylglycerol synthetase (n-C14:0), EC 2.7.7.41
   CTP + H+ + 1,2-ditetradecanoyl-sn-glycerol 3-phosphate → CDP-1,2-ditetradecanoylglycerol + Diphosphate  (cytosol)
   Genes: HMPREF9261_RS06150
   MetaNetX MNXR82152

33. Phosphatidylglycerol synthase (n-C14:0), EC 2.7.8.5
   CDP-1,2-ditetradecanoylglycerol + Glycerol 3-phosphate → CMP + H+ + Phosphatidylglycerophosphate (ditetradecanoyl, n-C14:0)  (cytosol)
   Genes: HMPREF9261_RS06000
   MetaNetX MNXR69693

34. diacylglycerol kinase (n-C14:1), EC 2.7.1.107
   1,2-Diacyl-sn-glycerol (ditetradec-7-enoyl, n-C14:1) + ATP → ADP + H+ + 1,2-ditetradec-7-enoyl-sn-glycerol 3-phosphate  (cytosol)
   Genes: HMPREF9261_RS06120
   MetaNetX MNXR94181

35. CDP-diacylglycerol synthetase (n-C14:1), EC 2.7.7.41
   CTP + H+ + 1,2-ditetradec-7-enoyl-sn-glycerol 3-phosphate → CDP-1,2-ditetradec-7-enoylglycerol + Diphosphate  (cytosol)
   Genes: HMPREF9261_RS06150
   MetaNetX MNXR68649

36. Phosphatidylglycerol synthase (n-C14:1), EC 2.7.8.5
   CDP-1,2-ditetradec-7-enoylglycerol + Glycerol 3-phosphate → CMP + H+ + Phosphatidylglycerophosphate (ditetradec-7-enoyl, n-C14:1)  (cytosol)
   Genes: HMPREF9261_RS06000
   MetaNetX MNXR69694

37. diacylglycerol kinase (n-C16:0), EC 2.7.1.107
   1,2-Diacyl-sn-glycerol (dihexadecanoyl, n-C16:0) + ATP → ADP + H+ + 1,2-dihexadecanoyl-sn-glycerol 3-phosphate  (cytosol)
   Genes: HMPREF9261_RS06120
   MetaNetX MNXR82117

38. CDP-diacylglycerol synthetase (n-C16:0), EC 2.7.7.41
   CTP + H+ + 1,2-dihexadecanoyl-sn-glycerol 3-phosphate → CDP-1,2-dihexadecanoylglycerol + Diphosphate  (cytosol)
   Genes: HMPREF9261_RS06150
   MetaNetX MNXR82153

39. Phosphatidylglycerol synthase (n-C16:0), EC 2.7.8.5
   CDP-1,2-dihexadecanoylglycerol + Glycerol 3-phosphate → CMP + H+ + Phosphatidylglycerophosphate (dihexadecanoyl, n-C16:0)  (cytosol)
   Genes: HMPREF9261_RS06000
   MetaNetX MNXR69695

40. diacylglycerol kinase (n-C16:1), EC 2.7.1.107
   1,2-Diacyl-sn-glycerol (dihexadec-9-enoyl, n-C16:1) + ATP → ADP + H+ + 1,2-dihexadec-9-enoyl-sn-glycerol 3-phosphate  (cytosol)
   Genes: HMPREF9261_RS06120
   MetaNetX MNXR94182

41. CDP-diacylglycerol synthetase (n-C16:1), EC 2.7.7.41
   CTP + H+ + 1,2-dihexadec-9-enoyl-sn-glycerol 3-phosphate → CDP-1,2-dihexadec-9-enoylglycerol + Diphosphate  (cytosol)
   Genes: HMPREF9261_RS06150
   MetaNetX MNXR68652

42. Phosphatidylglycerol synthase (n-C16:1), EC 2.7.8.5
   CDP-1,2-dihexadec-9-enoylglycerol + Glycerol 3-phosphate → CMP + H+ + Phosphatidylglycerophosphate (dihexadec-9-enoyl, n-C16:1)  (cytosol)
   Genes: HMPREF9261_RS06000
   MetaNetX MNXR69697

43. diacylglycerol kinase (n-C18:0), EC 2.7.1.107
   1,2-Diacyl-sn-glycerol (dioctadecanoyl, n-C18:0) + ATP → ADP + H+ + 1,2-dioctadecanoyl-sn-glycerol 3-phosphate  (cytosol)
   Genes: HMPREF9261_RS06120
   MetaNetX MNXR94183

44. CDP-diacylglycerol synthetase (n-C18:0), EC 2.7.7.41
   CTP + H+ + 1,2-dioctadecanoyl-sn-glycerol 3-phosphate → CDP-1,2-dioctadecanoylglycerol + Diphosphate  (cytosol)
   Genes: HMPREF9261_RS06150
   MetaNetX MNXR82154

45. Phosphatidylglycerol synthase (n-C18:0), EC 2.7.8.5
   CDP-1,2-dioctadecanoylglycerol + Glycerol 3-phosphate → CMP + H+ + Phosphatidylglycerophosphate (dioctadecanoyl, n-C18:0)  (cytosol)
   Genes: HMPREF9261_RS06000
   MetaNetX MNXR69698

46. phosphatidylglycerol phosphate phosphatase (n-C18:0), EC 3.1.3.27
   H2O + Phosphatidylglycerophosphate (dioctadecanoyl, n-C18:0) → Phosphatidylglycerol (dioctadecanoyl, n-C18:0) + phosphate  (cytosol)
   MetaNetX MNXR69686

47. Phosphatidylserine syntase (n-C18:0), EC 2.7.8.8
   CDP-1,2-dioctadecanoylglycerol + L-serine → CMP + H+ + phosphatidylserine (dioctadecanoyl, n-C18:0)  (cytosol)
   MetaNetX MNXR69817

48. Phosphatidylserine decarboxylase (n-C18:0), EC 4.1.1.65
   H+ + phosphatidylserine (dioctadecanoyl, n-C18:0) → CO2 + phosphatidylethanolamine (dioctadecanoyl, n-C18:0)  (cytosol)
   MetaNetX MNXR69806

49. diacylglycerol kinase (n-C18:1), EC 2.7.1.107
   1,2-Diacyl-sn-glycerol (dioctadec-11-enoyl, n-C18:1) + ATP → ADP + H+ + 1,2-dioctadec-11-enoyl-sn-glycerol 3-phosphate  (cytosol)
   Genes: HMPREF9261_RS06120
   MetaNetX MNXR94184

50. CDP-diacylglycerol synthetase (n-C18:1), EC 2.7.7.41
   CTP + H+ + 1,2-dioctadec-11-enoyl-sn-glycerol 3-phosphate → CDP-1,2-dioctadec-11-enoylglycerol + Diphosphate  (cytosol)
   Genes: HMPREF9261_RS06150
   MetaNetX MNXR68654

51. Phosphatidylglycerol synthase (n-C18:1), EC 2.7.8.5
   CDP-1,2-dioctadec-11-enoylglycerol + Glycerol 3-phosphate → CMP + H+ + Phosphatidylglycerophosphate (dioctadec-11-enoyl, n-C18:1)  (cytosol)
   Genes: HMPREF9261_RS06000
   MetaNetX MNXR69699

52. glycerol-3-phosphate acyltransferase (C12:0), EC 2.3.1.15
   Dodecanoyl-ACP (n-C12:0ACP) + Glycerol 3-phosphate → 1-acyl-sn-glycerol 3-phosphate(2-) + acyl carrier protein  (cytosol)
   Genes: HMPREF9261_RS04855 and HMPREF9261_RS04870
   MetaNetX MNXR55513

53. 1-tetradecanoyl-sn-glycerol 3-phosphate O-acyltransferase (n-C12:0), EC 2.3.1.51
   1-acyl-sn-glycerol 3-phosphate(2-) + Dodecanoyl-ACP (n-C12:0ACP) → acyl carrier protein + 1,2-didodecanoyl-sn-glycerol 3-phosphate  (cytosol)
   Genes: HMPREF9261_RS05645
   MetaNetX MNXR68311

54. glycerol-3-phosphate acyltransferase (C14:0), EC 2.3.1.15
   Glycerol 3-phosphate + Myristoyl-ACP (n-C14:0ACP) → 1-tetradecanoyl-sn-glycerol 3-phosphate + acyl carrier protein  (cytosol)
   Genes: HMPREF9261_RS04855 and HMPREF9261_RS04870
   MetaNetX MNXR69065

55. myristoyl-1-acylglycerol-3-phosphate O-acyltransferase, EC 2.3.1.51
   1-tetradecanoyl-sn-glycerol 3-phosphate + Tetradecanoyl-CoA (n-C14:0CoA) → CoA + 1,2-ditetradecanoyl-sn-glycerol 3-phosphate  (cytosol)
   Genes: HMPREF9261_RS05645
   MetaNetX MNXR94333

56. 1-tetradecanoyl-sn-glycerol 3-phosphate O-acyltransferase (n-C14:0), EC 2.3.1.51
   1-tetradecanoyl-sn-glycerol 3-phosphate + Myristoyl-ACP (n-C14:0ACP) → acyl carrier protein + 1,2-ditetradecanoyl-sn-glycerol 3-phosphate  (cytosol)
   Genes: HMPREF9261_RS05645
   MetaNetX MNXR81582

57. glycerol-3-phosphate acyltransferase (C14:1), EC 2.3.1.15
   Glycerol 3-phosphate + cis-tetradec-7-enoyl-[acyl-carrier protein] (n-C14:1) → 1-tetradec-7-enoyl-sn-glycerol 3-phosphate + acyl carrier protein  (cytosol)
   Genes: HMPREF9261_RS04855 and HMPREF9261_RS04870
   MetaNetX MNXR69066

58. 1-tetradec-7-enoyl-sn-glycerol 3-phosphate O-acyltransferase (n-C14:1), EC 2.3.1.51
   1-tetradec-7-enoyl-sn-glycerol 3-phosphate + cis-tetradec-7-enoyl-[acyl-carrier protein] (n-C14:1) → acyl carrier protein + 1,2-ditetradec-7-enoyl-sn-glycerol 3-phosphate  (cytosol)
   Genes: HMPREF9261_RS05645
   MetaNetX MNXR68313

59. glycerol-3-phosphate acyltransferase (C16:0), EC 2.3.1.15
   Glycerol 3-phosphate + Palmitoyl-ACP (n-C16:0ACP) → 1-hexadecanoyl-sn-glycerol 3-phosphate + acyl carrier protein  (cytosol)
   Genes: HMPREF9261_RS04870 and HMPREF9261_RS04855
   MetaNetX MNXR69067

60. palmitoyl-1-acylglycerol-3-phosphate O-acyltransferase, EC 2.3.1.51
   1-hexadecanoyl-sn-glycerol 3-phosphate + Palmitoyl-CoA (n-C16:0CoA) → CoA + 1,2-dihexadecanoyl-sn-glycerol 3-phosphate  (cytosol)
   Genes: HMPREF9261_RS05645
   MetaNetX MNXR94332

61. 1-hexadecanoyl-sn-glycerol 3-phosphate O-acyltransferase (n-C16:0), EC 2.3.1.51
   1-hexadecanoyl-sn-glycerol 3-phosphate + Palmitoyl-ACP (n-C16:0ACP) → acyl carrier protein + 1,2-dihexadecanoyl-sn-glycerol 3-phosphate  (cytosol)
   Genes: HMPREF9261_RS05645
   MetaNetX MNXR81583

62. glycerol-3-phosphate acyltransferase (C16:1), EC 2.3.1.15
   Glycerol 3-phosphate + cis-hexadec-9-enoyl-[acyl-carrier protein] (n-C16:1) → 1-hexadec-9-enoyl-sn-glycerol 3-phosphate + acyl carrier protein  (cytosol)
   Genes: HMPREF9261_RS04855 and HMPREF9261_RS04870
   MetaNetX MNXR82925

63. 1-hexadec-7-enoyl-sn-glycerol 3-phosphate O-acyltransferase (n-C16:1), EC 2.3.1.51
   1-hexadec-9-enoyl-sn-glycerol 3-phosphate + cis-hexadec-9-enoyl-[acyl-carrier protein] (n-C16:1) → acyl carrier protein + 1,2-dihexadec-9-enoyl-sn-glycerol 3-phosphate  (cytosol)
   Genes: HMPREF9261_RS05645
   MetaNetX MNXR81585

64. glycerol-3-phosphate acyltransferase (C18:0), EC 2.3.1.15
   Glycerol 3-phosphate + Octadecanoyl-ACP (n-C18:0ACP) → 1-octadecanoyl-sn-glycerol 3-phosphate + acyl carrier protein  (cytosol)
   Genes: HMPREF9261_RS04870 and HMPREF9261_RS04855
   MetaNetX MNXR82926

65. stearoyl-1-acylglycerol-3-phosphate O-acyltransferase, EC 2.3.1.51
   1-octadecanoyl-sn-glycerol 3-phosphate + Stearoyl-CoA (n-C18:0CoA) → CoA + 1,2-dioctadecanoyl-sn-glycerol 3-phosphate  (cytosol)
   Genes: HMPREF9261_RS05645
   MetaNetX MNXR94334

66. 1-octadecanoyl-sn-glycerol 3-phosphate O-acyltransferase (n-C18:0), EC 2.3.1.51
   1-octadecanoyl-sn-glycerol 3-phosphate + Octadecanoyl-ACP (n-C18:0ACP) → acyl carrier protein + 1,2-dioctadecanoyl-sn-glycerol 3-phosphate  (cytosol)
   Genes: HMPREF9261_RS05645
   MetaNetX MNXR81586

67. glycerol-3-phosphate acyltransferase (C18:1), EC 2.3.1.15
   Glycerol 3-phosphate + cis-octadec-11-enoyl-[acyl-carrier protein] (n-C18:1) → 1-octadec-11-enoyl-sn-glycerol 3-phosphate + acyl carrier protein  (cytosol)
   Genes: HMPREF9261_RS04855 and HMPREF9261_RS04870
   MetaNetX MNXR82928

68. 1-octadec-7-enoyl-sn-glycerol 3-phosphate O-acyltransferase (n-C18:1), EC 2.3.1.51
   1-octadec-11-enoyl-sn-glycerol 3-phosphate + cis-octadec-11-enoyl-[acyl-carrier protein] (n-C18:1) → acyl carrier protein + 1,2-dioctadec-11-enoyl-sn-glycerol 3-phosphate  (cytosol)
   Genes: HMPREF9261_RS05645
   MetaNetX MNXR81588

69. anteisopentadecanoyl-glycerol-3-phosphate O-acyltransferase, EC 2.3.1.15
   fa4coa,Anteiso-C15:0 CoA Anteisopentadecanoyl-CoA + Glycerol 3-phosphate + H+ → 1-anteisopentadecanoyl-sn-glycerol 3-phosphate (12-methyl-tetradecanoyl, anteiso-C15) + CoA  (cytosol)
   Genes: HMPREF9261_RS04870 and HMPREF9261_RS04855
   MetaNetX MNXR28666

70. anteisopentadecanoyl-1-acylglycerol-3-phosphate O-acyltransferase, EC 2.3.1.51
   1-anteisopentadecanoyl-sn-glycerol 3-phosphate (12-methyl-tetradecanoyl, anteiso-C15) + fa4coa,Anteiso-C15:0 CoA Anteisopentadecanoyl-CoA → CoA + H+ + 1,2-dianteisopentadecanoyl-sn-glycerol 3-phosphate (12-methyl-tetradecanoyl, anteiso-C15)  (cytosol)
   Genes: HMPREF9261_RS05645
   MetaNetX MNXR28675

71. anteisopentadecanoyl-phosphatidate cytidylyltransferase, EC 2.7.7.41
   CTP + H+ + 1,2-dianteisopentadecanoyl-sn-glycerol 3-phosphate (12-methyl-tetradecanoyl, anteiso-C15) → CDP-1,2-dianteisopentadecanoylglycerol (12-methyl-tetradecanoyl, anteiso-C15) + Diphosphate  (cytosol)
   Genes: HMPREF9261_RS06150
   MetaNetX MNXR80505

72. anteisopentadecanoyl-CDPdiacylglycerolsn-glycerol-3-phosphate 3-phosphatidyltransferase, EC 2.7.8.5
   CDP-1,2-dianteisopentadecanoylglycerol (12-methyl-tetradecanoyl, anteiso-C15) + Glycerol 3-phosphate → CMP + H+ + Phosphatidylglycerophosphate (12-methyl-tetradecanoyl, anteiso-C15)  (cytosol)
   Genes: HMPREF9261_RS06000
   MetaNetX MNXR28720

73. isotetradecanoyl-glycerol-3-phosphate O-acyltransferase, EC 2.3.1.15
   Glycerol 3-phosphate + H+ + fa1coa,Iso-C14:0 CoA Isotetradecanoyl-CoA → 1-isotetradecanoyl-sn-glycerol 3-phosphate (12-methyl-tridecanoyl, iso-C14) + CoA  (cytosol)
   Genes: HMPREF9261_RS04855 and HMPREF9261_RS04870
   MetaNetX MNXR28664

74. isotetradecanoyl-1-acylglycerol-3-phosphate O-acyltransferase, EC 2.3.1.51
   1-isotetradecanoyl-sn-glycerol 3-phosphate (12-methyl-tridecanoyl, iso-C14) + fa1coa,Iso-C14:0 CoA Isotetradecanoyl-CoA → CoA + H+ + 1,2-diisotetradecanoyl-sn-glycerol 3-phosphate (12-methyl-tridecanoyl, iso-C14)  (cytosol)
   Genes: HMPREF9261_RS05645
   MetaNetX MNXR28673

75. isotetradecanoyl-phosphatidate cytidylyltransferase, EC 2.7.7.41
   CTP + H+ + 1,2-diisotetradecanoyl-sn-glycerol 3-phosphate (12-methyl-tridecanoyl, iso-C14) → CDP-1,2-diisotetradecanoylglycerol (12-methyl-tridecanoyl, iso-C14) + Diphosphate  (cytosol)
   Genes: HMPREF9261_RS06150
   MetaNetX MNXR80503

76. isotetradecanoyl-CDPdiacylglycerolsn-glycerol-3-phosphate 3-phosphatidyltransferase, EC 2.7.8.5
   CDP-1,2-diisotetradecanoylglycerol (12-methyl-tridecanoyl, iso-C14) + Glycerol 3-phosphate → CMP + H+ + Phosphatidylglycerophosphate (12-methyltridecanoyl, iso-C14)  (cytosol)
   Genes: HMPREF9261_RS06000
   MetaNetX MNXR28718

77. isopentadecanoyl-glycerol-3-phosphate O-acyltransferase, EC 2.3.1.15
   Glycerol 3-phosphate + H+ + fa3coa,Iso-C15:0 CoA Isopentadecanoyl-CoA → 1-isopentadecanoyl-sn-glycerol 3-phosphate (13-methyl-tetradecanoyl, iso-C15) + CoA  (cytosol)
   Genes: HMPREF9261_RS04855 and HMPREF9261_RS04870
   MetaNetX MNXR28665

78. isopentadecanoyl-1-acylglycerol-3-phosphate O-acyltransferase, EC 2.3.1.51
   1-isopentadecanoyl-sn-glycerol 3-phosphate (13-methyl-tetradecanoyl, iso-C15) + fa3coa,Iso-C15:0 CoA Isopentadecanoyl-CoA → CoA + H+ + 1,2-diisopentadecanoyl-sn-glycerol 3-phosphate (13-methyl-tetradecanoyl, iso-C15)  (cytosol)
   Genes: HMPREF9261_RS05645
   MetaNetX MNXR28674

79. isopentadecanoyl-phosphatidate cytidylyltransferase, EC 2.7.7.41
   CTP + H+ + 1,2-diisopentadecanoyl-sn-glycerol 3-phosphate (13-methyl-tetradecanoyl, iso-C15) → CDP-1,2-diisopentadecanoylglycerol (13-methyl-tetradecanoyl, iso-C15) + Diphosphate  (cytosol)
   Genes: HMPREF9261_RS06150
   MetaNetX MNXR80504

80. isopentadecanoyl-CDPdiacylglycerolsn-glycerol-3-phosphate 3-phosphatidyltransferase, EC 2.7.8.5
   CDP-1,2-diisopentadecanoylglycerol (13-methyl-tetradecanoyl, iso-C15) + Glycerol 3-phosphate → CMP + H+ + Phosphatidylglycerophosphate (13-methyltetradecanoyl, iso-C15)  (cytosol)
   Genes: HMPREF9261_RS06000
   MetaNetX MNXR28719

81. isohexadecanoyl-glycerol-3-phosphate O-acyltransferase, EC 2.3.1.15
   Glycerol 3-phosphate + H+ + fa6coa,Iso-C16:0 CoA Isohexadecanoyl-CoA → 1-isohexadecanoyl-sn-glycerol 3-phosphate (14-methyl-pentadecanoyl, iso-C16) + CoA  (cytosol)
   Genes: HMPREF9261_RS04870 and HMPREF9261_RS04855
   MetaNetX MNXR28667

82. isohexadecanoyl-1-acylglycerol-3-phosphate O-acyltransferase, EC 2.3.1.51
   1-isohexadecanoyl-sn-glycerol 3-phosphate (14-methyl-pentadecanoyl, iso-C16) + fa6coa,Iso-C16:0 CoA Isohexadecanoyl-CoA → CoA + H+ + 1,2-diisohexadecanoyl-sn-glycerol 3-phosphate (14-methyl-pentadecanoyl, iso-C16)  (cytosol)
   Genes: HMPREF9261_RS05645
   MetaNetX MNXR28676

83. isohexadecanoyl-phosphatidate cytidylyltransferase, EC 2.7.7.41
   CTP + H+ + 1,2-diisohexadecanoyl-sn-glycerol 3-phosphate (14-methyl-pentadecanoyl, iso-C16) → CDP-1,2-diisohexadecanoylglycerol (14-methyl-pentadecanoyl, iso-C16) + Diphosphate  (cytosol)
   Genes: HMPREF9261_RS06150
   MetaNetX MNXR80506

84. isohexadecanoyl-CDPdiacylglycerolsn-glycerol-3-phosphate 3-phosphatidyltransferase, EC 2.7.8.5
   CDP-1,2-diisohexadecanoylglycerol (14-methyl-pentadecanoyl, iso-C16) + Glycerol 3-phosphate → CMP + H+ + Phosphatidylglycerophosphate (14-methylpentadecanoyl, iso-C16)  (cytosol)
   Genes: HMPREF9261_RS06000
   MetaNetX MNXR28721

85. glycerol-3-phosphate cytidylyltransferase, EC 2.7.7.39
   CTP + Glycerol 3-phosphate + H+ → CDPglycerol + Diphosphate  (cytosol)
   MetaNetX MNXR99874

86. Glycerol-3-Phosphate Dehydrogenase (NAD), EC 1.1.1.94
   Glycerol 3-phosphate + NAD+ ⇌ Dihydroxyacetone phosphate + H+ + NADH  (cytosol)
   Genes: HMPREF9261_RS07820
   MetaNetX MNXR2438

87. glycerol-3-phosphate dehydrogenase (NADP), EC 1.1.1.94
   Glycerol 3-phosphate + NADP+ → Dihydroxyacetone phosphate + H+ + NADPH  (cytosol)
   Genes: HMPREF9261_RS07820
   Rhea 11099; KEGG R00844; MetaNetX MNXR99877

88. anteisoheptadecanoyl-Diacylglycerol kinase, EC 2.7.1.107
   1,2-Dianteisoheptadecanoyl-sn-glycerol + ATP → ADP + H+ + 1,2-dianteisoheptadecanoyl-sn-glycerol 3-phosphate (14-methyl-hexadecanoyl, anteiso-C17)  (cytosol)
   Genes: HMPREF9261_RS06120
   MetaNetX MNXR28711

89. anteisopentadecanoyl-Diacylglycerol kinase, EC 2.7.1.107
   1,2-Dianteisopentadecanoyl-sn-glycerol + ATP → ADP + H+ + 1,2-dianteisopentadecanoyl-sn-glycerol 3-phosphate (12-methyl-tetradecanoyl, anteiso-C15)  (cytosol)
   Genes: HMPREF9261_RS06120
   MetaNetX MNXR28714

90. isoheptadecanoyl-Diacylglycerol kinase, EC 2.7.1.107
   1,2-Diisoheptadecanoyl-sn-glycerol + ATP → ADP + H+ + 1,2-diisoheptadecanoyl-sn-glycerol 3-phosphate (15-methyl-hexadecanoyl, iso-C17)  (cytosol)
   Genes: HMPREF9261_RS06120
   MetaNetX MNXR28710

91. isohexadecanoyl-Diacylglycerol kinase, EC 2.7.1.107
   1,2-Diisohexadecanoyl-sn-glycerol + ATP → ADP + H+ + 1,2-diisohexadecanoyl-sn-glycerol 3-phosphate (14-methyl-pentadecanoyl, iso-C16)  (cytosol)
   Genes: HMPREF9261_RS06120
   MetaNetX MNXR28715

92. isopentadecanoyl-Diacylglycerol kinase, EC 2.7.1.107
   1,2-Diisopentadecanoyl-sn-glycerol + ATP → ADP + H+ + 1,2-diisopentadecanoyl-sn-glycerol 3-phosphate (13-methyl-tetradecanoyl, iso-C15)  (cytosol)
   Genes: HMPREF9261_RS06120
   MetaNetX MNXR28713

93. isotetradecanoyl-Diacylglycerol kinase, EC 2.7.1.107
   1,2-Diisotetradecanoyl-sn-glycerol + ATP → ADP + H+ + 1,2-diisotetradecanoyl-sn-glycerol 3-phosphate (12-methyl-tridecanoyl, iso-C14)  (cytosol)
   Genes: HMPREF9261_RS06120
   MetaNetX MNXR28712

94. Malonyl-ACP synthase
   Acetoacetyl-ACP + CO2 + CoA → Acetyl-CoA + H+ + Malonyl-[acyl-carrier protein]  (cytosol)
   MetaNetX MNXR3153

Genes: HMPREF9261_RS05645, HMPREF9261_RS00710, HMPREF9261_RS06120, HMPREF9261_RS06150, HMPREF9261_RS04855, HMPREF9261_RS04870, HMPREF9261_RS07820, HMPREF9261_RS06000

Subsystem: Glycerophospholipid metabolism